One subsystem of AGORA2 Campylobacter coli 59 2, a genome-scale metabolic model of Campylobacter coli 59 2, version 2.01: 9 reactions and 12 genes.

1. Carbamoyl-Phosphate Synthase (Glutamine-Hydrolysing), EC 6.3.5.5
   2 ATP + L-glutamine + H2O + Bicarbonate => 2 ADP + Carbamoyl phosphate + L-glutamate + 2 H+ + phosphate  (cytosol)
   Genes: 887283.3.1363_4.peg or 887283.3.295_1.peg

2. aspartate carbamoyltransferase, EC 2.1.3.2
   L-aspartate + Carbamoyl phosphate => N-Carbamoyl-L-aspartate + H+ + phosphate  (cytosol)
   Genes: 887283.3.1606_5.peg

3. Dihydroorotase, EC 3.5.2.3
   (S)-dihydroorotate + H2O <=> N-Carbamoyl-L-aspartate + H+  (cytosol)
   Genes: 887283.3.1598_6.peg

4. CTP Synthase (Glutamine), EC 6.3.4.2
   ATP + L-glutamine + H2O + UTP => ADP + CTP + L-glutamate + 2 H+ + phosphate  (cytosol)
   Genes: 887283.3.878_19.peg

5. dihydoorotic acid dehydrogenase (quinone8), EC 1.3.5.2
   (S)-dihydroorotate + Ubiquinone-8 => Orotate + Ubiquinol-8  (cytosol)
   Genes: 887283.3.1714_7.peg

6. Orotidine-5-phosphate pyrophosphate phosphoribosyltransferase, EC 2.4.2.10
   Orotate + 5-Phospho-alpha-D-ribose 1-diphosphate => Orotidine 5-phosphate + Diphosphate  (cytosol)
   Genes: 887283.3.1576_13.peg

7. Orotidine-5-Phosphate Decarboxylase, EC 4.1.1.23
   H+ + Orotidine 5-phosphate => CO2 + UMP  (cytosol)
   Genes: 887283.3.927_14.peg

8. dihydroorotic acid (menaquinone-8), EC 1.3.5.2
   (S)-dihydroorotate + Menaquinone 8 => Menaquinol 8 + Orotate  (cytosol)
   Genes: 887283.3.1714_7.peg

9. yUMP synthetase, EC 4.2.1.70
   alpha-D-Ribose 5-phosphate + uracil <=> H2O + Pseudouridine 5-phosphate  (cytosol)
   Genes: (CCO6_RS05630 and CCO6_RS01245) or unknown genes and CCO6_RS02920 and FOC43_RS07210 and unknown genes

Subsystem: Pyrimidine synthesis